A KEGG organism pathway
Organism: Synechococcus sp. KORDI-52 (Prokaryotes > Bacteria > Cyanobacteriota > Synechococcus) (part 3 of 6)
Projected from a reference pathway through KEGG orthologs, so not all of it need apply to this organism.

Reaction sequence 41
12) Cobalt-precorrin 8 <=> Cobyrinate (R05814, EC 5.4.99.60). Catalysed by precorrin-8X/cobalt-precorrin-8 methylmutase: KR52_02110.
13) Cobyrinate <=> Cob(II)yrinate a,c diamide. Cobyrinate + 2 L-Glutamine + 2 ATP + 2 H2O <=> Cob(II)yrinate a,c diamide + 2 L-Glutamate + 2 ADP + 2 Orthophosphate (R05815, EC 6.3.5.11). Catalysed by cobyrinic acid a,c-diamide synthase: KR52_06690.

Reaction sequence 42 (genes listed for only part of it)
1) Acetyl-CoA + Oxaloacetate <=> Citrate. Reaction R00351 (KR52_04025), as in step 1 of reaction sequence 11.
2) Citrate <=> Isocitrate. Reaction R01325 (KR52_02615), as in step 2 of reaction sequence 11. Then: Reaction R01900 (KR52_02615), as in step 2 of reaction sequence 11. Alternatively: Reaction R01324 (KR52_02615), as in step 2 of reaction sequence 11.
3) Isocitrate <=> 2-Oxoglutarate. Reaction R01899 (KR52_01705), as in step 3 of reaction sequence 11. Then: Reaction R00268 (KR52_01705), as in step 3 of reaction sequence 11. Alternatively: Reaction R00267 (KR52_01705), as in step 3 of reaction sequence 11.
4) 2-Oxoglutarate + Enzyme N6-(lipoyl)lysine => [Dihydrolipoyllysine-residue succinyltransferase] S-succinyldihydrolipoyllysine. Reaction R00621 then R03316 or R01700. No gene is listed for this step.
5) [Dihydrolipoyllysine-residue succinyltransferase] S-succinyldihydrolipoyllysine => Succinyl-CoA + Enzyme N6-(dihydrolipoyl)lysine. Reaction R02570. No gene is listed for this step.
6) Enzyme N6-(dihydrolipoyl)lysine <=> Enzyme N6-(lipoyl)lysine. Enzyme N6-(dihydrolipoyl)lysine + NAD+ <=> Enzyme N6-(lipoyl)lysine + NADH + H+ (R07618, EC 1.8.1.4). Catalysed by dihydrolipoyl dehydrogenase: KR52_12620.
7) Succinyl-CoA <=> Succinate. Reaction R00405 or R00432 or R00727 or R10343. No gene is listed for this step.
8) Succinate <=> Fumarate. Quinone + Succinate <=> Hydroquinone + Fumarate (R02164, EC 1.3.5.1). Catalysed by succinate dehydrogenase flavoprotein subunit: sdhA (KR52_05645); succinate dehydrogenase iron-sulfur subunit: KR52_05640; succinate dehydrogenase cytochrome b subunit: KR52_05650.
9) Fumarate <=> (S)-Malate. (S)-Malate <=> Fumarate + H2O (R01082, EC 4.2.1.2). Catalysed by fumarate hydratase, class II: fumC (KR52_06060).
10) (S)-Malate <=> Oxaloacetate. (S)-Malate + Quinone <=> Oxaloacetate + Hydroquinone (R00361, EC 1.1.5.4). Catalysed by malate dehydrogenase (quinone): KR52_13045.

Reaction sequence 43 (genes listed for only part of it)
1) GTP <=> Formamidopyrimidine nucleoside triphosphate. Reaction R00428 (KR52_13280), as in step 1 of reaction sequence 10.
2) Formamidopyrimidine nucleoside triphosphate <=> 2,5-Diaminopyrimidine nucleoside triphosphate. Reaction R05046 (KR52_13280), as in step 2 of reaction sequence 10.
3) 2,5-Diaminopyrimidine nucleoside triphosphate <=> 2,5-Diamino-6-(5'-triphosphoryl-3',4'-trihydroxy-2'-oxopentyl)-amino-4-oxopyrimidine. Reaction R05048 (KR52_13280), as in step 3 of reaction sequence 10.
4) 2,5-Diamino-6-(5'-triphosphoryl-3',4'-trihydroxy-2'-oxopentyl)-amino-4-oxopyrimidine <=> 7,8-Dihydroneopterin 3'-triphosphate. Reaction R04639 (KR52_13280), as in step 4 of reaction sequence 10.
5) 7,8-Dihydroneopterin 3'-triphosphate <=> Dihydroneopterin phosphate. Reaction R04638. No gene is listed for this step.
6) Dihydroneopterin phosphate <=> 7,8-Dihydroneopterin. Reaction R04621. No gene is listed for this step.
7) 7,8-Dihydroneopterin <=> 6-(Hydroxymethyl)-7,8-dihydropterin. 7,8-Dihydroneopterin <=> Glycolaldehyde + 6-(Hydroxymethyl)-7,8-dihydropterin (R03504, EC 4.1.2.25). Catalysed by 7,8-dihydroneopterin aldolase/epimerase/oxygenase: KR52_11905.
8) 6-(Hydroxymethyl)-7,8-dihydropterin <=> 6-Hydroxymethyl-7,8-dihydropterin diphosphate. ATP + 6-(Hydroxymethyl)-7,8-dihydropterin <=> AMP + 6-Hydroxymethyl-7,8-dihydropterin diphosphate (R03503, EC 2.7.6.3). Catalysed by 2-amino-4-hydroxy-6-hydroxymethyldihydropteridine diphosphokinase: KR52_01435.
9) From the product of step 7: 6-(Hydroxymethyl)-7,8-dihydropterin <=> Dihydropteroate. 6-(Hydroxymethyl)-7,8-dihydropterin + 4-Aminobenzoate <=> Dihydropteroate + H2O (R03066, EC 2.5.1.15). Catalysed by dihydropteroate synthase: KR52_07305.
10) From the product of step 8: 6-Hydroxymethyl-7,8-dihydropterin diphosphate <=> Dihydropteroate. 6-Hydroxymethyl-7,8-dihydropterin diphosphate + 4-Aminobenzoate <=> Diphosphate + Dihydropteroate (R03067, EC 2.5.1.15). Catalysed by dihydropteroate synthase: KR52_07305.
11) Dihydropteroate <=> Dihydrofolate. ATP + Dihydropteroate + L-Glutamate <=> ADP + Orthophosphate + Dihydrofolate (R02237, EC 6.3.2.12, 6.3.2.17). Catalysed by dihydrofolate synthase / folylpolyglutamate synthase: KR52_12655.
12) Dihydrofolate <=> Tetrahydrofolate. Reaction R00936 or R00939. No gene is listed for this step.

Reaction sequence 44 (genes listed for only part of it)
1) 5-Phospho-alpha-D-ribose 1-diphosphate <=> 1-(5-Phospho-D-ribosyl)-ATP. 1-(5-Phospho-D-ribosyl)-ATP + Diphosphate <=> ATP + 5-Phospho-alpha-D-ribose 1-diphosphate (R01071, EC 2.4.2.17). Catalysed by ATP phosphoribosyltransferase: KR52_12265; ATP phosphoribosyltransferase regulatory subunit: KR52_09480.
2) 1-(5-Phospho-D-ribosyl)-ATP <=> Phosphoribosyl-AMP. 1-(5-Phospho-D-ribosyl)-ATP + H2O <=> Phosphoribosyl-AMP + Diphosphate (R04035, EC 3.6.1.31). Catalysed by phosphoribosyl-AMP cyclohydrolase / phosphoribosyl-ATP pyrophosphohydrolase: KR52_12015.
3) Phosphoribosyl-AMP <=> 5-(5-Phospho-D-ribosylaminoformimino)-1-(5-phosphoribosyl)-imidazole-4-carboxamide. Phosphoribosyl-AMP + H2O <=> 5-(5-Phospho-D-ribosylaminoformimino)-1-(5-phosphoribosyl)-imidazole-4-carboxamide (R04037, EC 3.5.4.19). Catalysed by phosphoribosyl-AMP cyclohydrolase / phosphoribosyl-ATP pyrophosphohydrolase: KR52_12015.
4) 5-(5-Phospho-D-ribosylaminoformimino)-1-(5-phosphoribosyl)-imidazole-4-carboxamide <=> N-(5'-Phospho-D-1'-ribulosylformimino)-5-amino-1-(5''-phospho-D-ribosyl)-4-imidazolecarboxamide (R04640, EC 5.3.1.16). Catalysed by phosphoribosylformimino-5-aminoimidazole carboxamide ribotide isomerase: KR52_06960.
5) N-(5'-Phospho-D-1'-ribulosylformimino)-5-amino-1-(5''-phospho-D-ribosyl)-4-imidazolecarboxamide <=> D-erythro-1-(Imidazol-4-yl)glycerol 3-phosphate. N-(5'-Phospho-D-1'-ribulosylformimino)-5-amino-1-(5''-phospho-D-ribosyl)-4-imidazolecarboxamide + L-Glutamine <=> D-erythro-1-(Imidazol-4-yl)glycerol 3-phosphate + 1-(5'-Phosphoribosyl)-5-amino-4-imidazolecarboxamide + L-Glutamate (R04558, EC 4.3.2.10). Catalysed by imidazole glycerol-phosphate synthase subunit HisF: KR52_12895; imidazole glycerol-phosphate synthase subunit HisH: KR52_06545.
6) D-erythro-1-(Imidazol-4-yl)glycerol 3-phosphate <=> 3-(Imidazol-4-yl)-2-oxopropyl phosphate. D-erythro-1-(Imidazol-4-yl)glycerol 3-phosphate <=> 3-(Imidazol-4-yl)-2-oxopropyl phosphate + H2O (R03457, EC 4.2.1.19). Catalysed by imidazoleglycerol-phosphate dehydratase: KR52_01370.
7) 3-(Imidazol-4-yl)-2-oxopropyl phosphate <=> L-Histidinol phosphate. L-Histidinol phosphate + 2-Oxoglutarate <=> 3-(Imidazol-4-yl)-2-oxopropyl phosphate + L-Glutamate (R03243, EC 2.6.1.9). Catalysed by histidinol-phosphate aminotransferase: KR52_03820.
8) L-Histidinol phosphate <=> L-Histidinol. Reaction R03013. No gene is listed for this step.
9) L-Histidinol <=> L-Histidinal. L-Histidinol + NAD+ <=> L-Histidinal + NADH + H+ (R03012, EC 1.1.1.23). Catalysed by histidinol dehydrogenase: KR52_05885.
10) L-Histidinal <=> L-Histidine. L-Histidinal + H2O + NAD+ <=> L-Histidine + NADH + H+ (R01163, EC 1.1.1.23). Catalysed by histidinol dehydrogenase: KR52_05885.

Reaction sequence 45 (genes listed for only part of it)
1) D-Ribulose 1,5-bisphosphate <=> 2-Phosphoglycolate + 3-Phospho-D-glycerate. D-Ribulose 1,5-bisphosphate + Oxygen <=> 3-Phospho-D-glycerate + 2-Phosphoglycolate (R03140, EC 4.1.1.39). Catalysed by ribulose-bisphosphate carboxylase large chain: rbcL; ribulose-bisphosphate carboxylase small chain: KR52_13195.
2) 2-Phosphoglycolate <=> Glycolate. 2-Phosphoglycolate + H2O <=> Glycolate + Orthophosphate (R01334, EC 3.1.3.18). Catalysed by phosphoglycolate phosphatase: KR52_00115.
3) Glycolate + Oxygen <=> Glyoxylate + Hydrogen peroxide (R00475, EC 1.1.3.15). Catalysed by glycolate dehydrogenase FAD-linked subunit: KR52_13675; glycolate dehydrogenase FAD-binding subunit: KR52_01730; glycolate dehydrogenase iron-sulfur subunit: KR52_01720.
4) Hydrogen peroxide => Oxygen. Reaction R00009. No gene is listed for this step.
5) From the product of step 3: Glyoxylate + L-Glutamate <=> 2-Oxoglutarate + Glycine. Glycine + 2-Oxoglutarate <=> Glyoxylate + L-Glutamate (R00372, EC 2.6.1.44). Catalysed by alanine-glyoxylate transaminase / serine-glyoxylate transaminase / serine-pyruvate transaminase: KR52_10595.
* Alternative to step 5: Glyoxylate <=> Glycine. L-Alanine + Glyoxylate <=> Pyruvate + Glycine (R00369, EC 2.6.1.44). Catalysed by alanine-glyoxylate transaminase / serine-glyoxylate transaminase / serine-pyruvate transaminase: KR52_10595.
6) Glycine <=> L-Serine. 5,10-Methylenetetrahydrofolate + Glycine + H2O <=> Tetrahydrofolate + L-Serine (R00945, EC 2.1.2.1). Catalysed by glycine hydroxymethyltransferase: KR52_01215.
7) L-Serine + Glyoxylate <=> Hydroxypyruvate + Glycine (R00588, EC 2.6.1.45). Catalysed by alanine-glyoxylate transaminase / serine-glyoxylate transaminase / serine-pyruvate transaminase: KR52_10595.
8) Hydroxypyruvate <=> D-Glycerate. Reaction R01388 or R01392. No gene is listed for this step.
9) D-Glycerate <=> 3-Phospho-D-glycerate. ATP + D-Glycerate <=> ADP + 3-Phospho-D-glycerate (R01514, EC 2.7.1.31). Catalysed by D-glycerate 3-kinase: KR52_09885.
10) From the product of step 7: Glycine <=> Ammonia. Reaction R01221 (KR52_03240, KR52_12620, KR52_02990, KR52_03235), as in step 4 of reaction sequence 26.

Reaction sequence 46 (genes listed for only part of it)
1) Chorismate <=> Isochorismate (R01717, EC 5.4.4.2). Catalysed by menaquinone-specific isochorismate synthase: KR52_03880.
2) Isochorismate <=> 2-Succinyl-5-enolpyruvyl-6-hydroxy-3-cyclohexene-1-carboxylate. Isochorismate + 2-Oxoglutarate <=> 2-Succinyl-5-enolpyruvyl-6-hydroxy-3-cyclohexene-1-carboxylate + CO2 (R08165, EC 2.2.1.9). Catalysed by 2-succinyl-5-enolpyruvyl-6-hydroxy-3-cyclohexene-1-carboxylate synthase: KR52_11020.
3) 2-Succinyl-5-enolpyruvyl-6-hydroxy-3-cyclohexene-1-carboxylate <=> (1R,6R)-6-Hydroxy-2-succinylcyclohexa-2,4-diene-1-carboxylate. Reaction R08166. No gene is listed for this step.
4) (1R,6R)-6-Hydroxy-2-succinylcyclohexa-2,4-diene-1-carboxylate <=> 2-Succinylbenzoate. 2-Succinylbenzoate + H2O <=> (1R,6R)-6-Hydroxy-2-succinylcyclohexa-2,4-diene-1-carboxylate (R04031, EC 4.2.1.113). Catalysed by o-succinylbenzoate synthase: KR52_03890.
5) 2-Succinylbenzoate <=> 2-Succinylbenzoyl-CoA. ATP + 2-Succinylbenzoate + CoA <=> AMP + Diphosphate + 2-Succinylbenzoyl-CoA (R04030, EC 6.2.1.26). Catalysed by o-succinylbenzoate---CoA ligase: KR52_03895.
6) 2-Succinylbenzoyl-CoA <=> 1,4-Dihydroxy-2-naphthoyl-CoA. 2-Succinylbenzoyl-CoA <=> 1,4-Dihydroxy-2-naphthoyl-CoA + H2O (R07263, EC 4.1.3.36). Catalysed by naphthoate synthase: KR52_11015.
7) 1,4-Dihydroxy-2-naphthoyl-CoA <=> 1,4-Dihydroxy-2-naphthoate. 1,4-Dihydroxy-2-naphthoyl-CoA + H2O <=> 1,4-Dihydroxy-2-naphthoate + CoA (R07262, EC 3.1.2.28). Catalysed by 1,4-dihydroxy-2-naphthoyl-CoA hydrolase: KR52_03900.
8) 1,4-Dihydroxy-2-naphthoate <=> 2-Carboxy-1,4-naphthoquinone. Reaction R12254. No gene is listed for this step.
9) 2-Carboxy-1,4-naphthoquinone + Phytyl diphosphate <=> 2-Phytyl-1,4-naphthoquinone. Phytyl diphosphate + 2-Carboxy-1,4-naphthoquinone <=> 2-Phytyl-1,4-naphthoquinone + Diphosphate + CO2 (R12255, EC 2.5.1.130). Catalysed by 2-carboxy-1,4-naphthoquinone phytyltransferase: KR52_03885.
10) 2-Phytyl-1,4-naphthoquinone <=> Demethylphylloquinol. 2-Phytyl-1,4-naphthoquinone + NADPH + H+ <=> Demethylphylloquinol + NADP+ (R11061, EC 1.6.5.12). Catalysed by demethylphylloquinone reductase: KR52_04635.
11) Demethylphylloquinol <=> Phylloquinol. Demethylphylloquinol + S-Adenosyl-L-methionine <=> Phylloquinol + S-Adenosyl-L-homocysteine (R04994, EC 2.1.1.329). Catalysed by demethylphylloquinol methyltransferase: KR52_12890.

Reaction sequence 47 (genes listed for only part of it)
1) Uroporphyrinogen III <=> Precorrin 2. Reaction R03194 (KR52_02695), as in step 1 of reaction sequence 41.
2) Precorrin 2 <=> Precorrin 3A. S-Adenosyl-L-methionine + Precorrin 2 <=> S-Adenosyl-L-homocysteine + Precorrin 3A + H+ (R03948, EC 2.1.1.130). Catalysed by precorrin-2/cobalt-factor-2 C20-methyltransferase: KR52_06165.
3) Precorrin 3A <=> Precorrin 3B. Reaction R05217. No gene is listed for this step.
4) Precorrin 3B <=> Precorrin 4. S-Adenosyl-L-methionine + Precorrin 3B <=> S-Adenosyl-L-homocysteine + Precorrin 4 (R05180, EC 2.1.1.131). Catalysed by cobalt-precorrin 5A hydrolase / cobalt-factor III methyltransferase / precorrin-3B C17-methyltransferase: KR52_00775.
5) Precorrin 4 <=> Precorrin 5. S-Adenosyl-L-methionine + Precorrin 4 <=> S-Adenosyl-L-homocysteine + Precorrin 5 (R05181, EC 2.1.1.133). Catalysed by precorrin-4/cobalt-precorrin-4 C11-methyltransferase: KR52_13865.
6) Precorrin 5 <=> Precorrin 6X. Reaction R05219. No gene is listed for this step.
7) Precorrin 6X <=> Precorrin 6Y. Precorrin 6Y + NADP+ <=> Precorrin 6X + NADPH + H+ (R05150, EC 1.3.1.54). Catalysed by precorrin-6A/cobalt-precorrin-6A reductase: KR52_13510.
8) Precorrin 6Y <=> Precorrin 8X. 2 S-Adenosyl-L-methionine + Precorrin 6Y <=> 2 S-Adenosyl-L-homocysteine + Precorrin 8X + CO2 (R05149, EC 2.1.1.132). Catalysed by precorrin-6B C5,15-methyltransferase / cobalt-precorrin-6B C5,C15-methyltransferase: KR52_12365.
9) Precorrin 8X <=> Hydrogenobyrinate (R05177, EC 5.4.99.61). Catalysed by precorrin-8X/cobalt-precorrin-8 methylmutase: KR52_02110.
10) Hydrogenobyrinate <=> Hydrogenobyrinate a,c diamide. Hydrogenobyrinate + 2 L-Glutamine + 2 ATP + 2 H2O <=> Hydrogenobyrinate a,c diamide + 2 Orthophosphate + 2 L-Glutamate + 2 ADP (R05224, EC 6.3.5.9). Catalysed by cobyrinic acid a,c-diamide synthase: KR52_06690.
11) Hydrogenobyrinate a,c diamide <=> Cob(II)yrinate a,c diamide. Hydrogenobyrinate a,c diamide + Cobalt ion + ATP + H2O <=> Cob(II)yrinate a,c diamide + Orthophosphate + ADP + H+ (R05227, EC 6.6.1.2). Catalysed by cobaltochelatase CobN: KR52_09705.

Reaction sequence 48 (genes listed for only part of it)
1) GTP <=> 2,5-Diamino-6-(5-phospho-D-ribosylamino)pyrimidin-4(3H)-one. GTP + 4 H2O <=> Formate + 2,5-Diamino-6-(5-phospho-D-ribosylamino)pyrimidin-4(3H)-one + 2 Orthophosphate (R00425, EC 3.5.4.25). Catalysed by 3,4-dihydroxy 2-butanone 4-phosphate synthase / GTP cyclohydrolase II: KR52_09545.
2) 2,5-Diamino-6-(5-phospho-D-ribosylamino)pyrimidin-4(3H)-one <=> 5-Amino-6-(5'-phosphoribosylamino)uracil. 2,5-Diamino-6-(5-phospho-D-ribosylamino)pyrimidin-4(3H)-one + H2O <=> 5-Amino-6-(5'-phosphoribosylamino)uracil + Ammonia (R03459, EC 3.5.4.26). Catalysed by diaminohydroxyphosphoribosylaminopyrimidine deaminase / 5-amino-6-(5-phosphoribosylamino)uracil reductase: KR52_12335.
3) 5-Amino-6-(5'-phosphoribosylamino)uracil <=> 5-Amino-6-(5'-phospho-D-ribitylamino)uracil. 5-Amino-6-(5'-phospho-D-ribitylamino)uracil + NADP+ <=> 5-Amino-6-(5'-phosphoribosylamino)uracil + NADPH + H+ (R03458, EC 1.1.1.193). Catalysed by diaminohydroxyphosphoribosylaminopyrimidine deaminase / 5-amino-6-(5-phosphoribosylamino)uracil reductase: KR52_12335.
4) 5-Amino-6-(5'-phospho-D-ribitylamino)uracil <=> 5-Amino-6-(1-D-ribitylamino)uracil. Reaction R07280. No gene is listed for this step.
5) New starting compound: D-Ribulose 5-phosphate <=> L-3,4-Dihydroxybutan-2-one 4-phosphate. D-Ribulose 5-phosphate <=> L-3,4-Dihydroxybutan-2-one 4-phosphate + Formate (R07281, EC 4.1.99.12). Catalysed by 3,4-dihydroxy 2-butanone 4-phosphate synthase / GTP cyclohydrolase II: KR52_09545.
6) 5-Amino-6-(1-D-ribitylamino)uracil + L-3,4-Dihydroxybutan-2-one 4-phosphate <=> 6,7-Dimethyl-8-(D-ribityl)lumazine. 5-Amino-6-(1-D-ribitylamino)uracil + L-3,4-Dihydroxybutan-2-one 4-phosphate <=> 6,7-Dimethyl-8-(D-ribityl)lumazine + 2 H2O + Orthophosphate (R04457, EC 2.5.1.78). Catalysed by 6,7-dimethyl-8-ribityllumazine synthase: KR52_02090.
7) 6,7-Dimethyl-8-(D-ribityl)lumazine <=> Riboflavin. 2 6,7-Dimethyl-8-(D-ribityl)lumazine <=> Riboflavin + 5-Amino-6-(1-D-ribitylamino)uracil (R00066, EC 2.5.1.9). Catalysed by riboflavin synthase: KR52_13975.
8) Riboflavin <=> FMN. ATP + Riboflavin <=> ADP + FMN (R00549, EC 2.7.1.26). Catalysed by riboflavin kinase / FMN adenylyltransferase: KR52_12425.
9) FMN <=> FAD. ATP + FMN <=> Diphosphate + FAD (R00161, EC 2.7.7.2). Catalysed by riboflavin kinase / FMN adenylyltransferase: KR52_12425.

Reaction sequence 49 (genes listed for only part of it)
1) L-Methionine <=> S-Adenosyl-L-methionine. Orthophosphate + Diphosphate + S-Adenosyl-L-methionine <=> ATP + L-Methionine + H2O (R00177, EC 2.5.1.6). Catalysed by S-adenosylmethionine synthetase: KR52_00120.
2) S-Adenosyl-L-methionine <=> S-Adenosylmethioninamine. Reaction R00178 (KR52_00465), as in step 3 of reaction sequence 23.
3) S-Adenosylmethioninamine <=> 5'-Methylthioadenosine. Reaction R01920 (KR52_03010), as in step 4 of reaction sequence 23.
4) 5'-Methylthioadenosine <=> 5-Methylthio-D-ribose. Reaction R01401. No gene is listed for this step.
5) 5-Methylthio-D-ribose <=> S-Methyl-5-thio-D-ribose 1-phosphate. Reaction R04143. No gene is listed for this step.
* Alternative to steps 4-5: 5'-Methylthioadenosine <=> S-Methyl-5-thio-D-ribose 1-phosphate. 5'-Methylthioadenosine + Orthophosphate <=> Adenine + S-Methyl-5-thio-D-ribose 1-phosphate (R01402, EC 2.4.2.28). Catalysed by 5'-methylthioadenosine phosphorylase: KR52_09535; purine-nucleoside/S-methyl-5'-thioadenosine phosphorylase / adenosine deaminase: KR52_13320.
6) S-Methyl-5-thio-D-ribose 1-phosphate <=> S-Methyl-5-thio-D-ribulose 1-phosphate (R04420, EC 5.3.1.23). Catalysed by methylthioribose-1-phosphate isomerase: KR52_01690.
7) S-Methyl-5-thio-D-ribulose 1-phosphate <=> 2,3-Diketo-5-methylthiopentyl-1-phosphate. S-Methyl-5-thio-D-ribulose 1-phosphate <=> 2,3-Diketo-5-methylthiopentyl-1-phosphate + H2O (R07392, EC 4.2.1.109). Catalysed by methylthioribulose-1-phosphate dehydratase: KR52_14470.
8) 2,3-Diketo-5-methylthiopentyl-1-phosphate <=> 2-Hydroxy-3-keto-5-methylthiopentenyl-1-phosphate. Reaction R07393. No gene is listed for this step.
9) 2-Hydroxy-3-keto-5-methylthiopentenyl-1-phosphate <=> 1,2-Dihydroxy-5-(methylthio)pent-1-en-3-one. Reaction R07394. No gene is listed for this step.
* Alternative to steps 8-9: 2,3-Diketo-5-methylthiopentyl-1-phosphate <=> 1,2-Dihydroxy-5-(methylthio)pent-1-en-3-one. 2,3-Diketo-5-methylthiopentyl-1-phosphate + H2O <=> 1,2-Dihydroxy-5-(methylthio)pent-1-en-3-one + Orthophosphate (R07395, EC 3.1.3.77). Catalysed by enolase-phosphatase E1: KR52_14475.
10) 1,2-Dihydroxy-5-(methylthio)pent-1-en-3-one <=> 4-Methylthio-2-oxobutanoic acid. 1,2-Dihydroxy-5-(methylthio)pent-1-en-3-one + Oxygen <=> 4-Methylthio-2-oxobutanoic acid + Formate (R07364, EC 1.13.11.54). Catalysed by 1,2-dihydroxy-3-keto-5-methylthiopentene dioxygenase: KR52_06170.
11) 4-Methylthio-2-oxobutanoic acid => L-Methionine. Reaction R07396 or R12507. No gene is listed for this step.

Reaction sequence 50 (genes listed for only part of it)
1) L-Aspartate <=> 4-Phospho-L-aspartate. Reaction R00480 (KR52_02120), as in step 1 of reaction sequence 9.
2) 4-Phospho-L-aspartate <=> L-Aspartate 4-semialdehyde. Reaction R02291 (KR52_02140), as in step 2 of reaction sequence 9.
3) L-Aspartate 4-semialdehyde <=> L-Homoserine. Reaction R01773 (KR52_06490), as in step 3 of reaction sequence 14. Alternatively: Reaction R01775 (KR52_06490), as in step 3 of reaction sequence 14.
4) L-Homoserine <=> O-Succinyl-L-homoserine. Succinyl-CoA + L-Homoserine <=> CoA + O-Succinyl-L-homoserine (R01777, EC 2.3.1.46). Catalysed by homoserine O-succinyltransferase/O-acetyltransferase: KR52_07450.
5) O-Succinyl-L-homoserine <=> L-Cystathionine. O-Succinyl-L-homoserine + L-Cysteine <=> L-Cystathionine + Succinate (R03260, EC 2.5.1.48). Catalysed by cystathionine gamma-synthase: KR52_06290.
6) From the product of step 3: L-Homoserine <=> O-Phospho-L-homoserine. Reaction R01771 (KR52_11885), as in step 4 of reaction sequence 14.
7) O-Phospho-L-homoserine <=> L-Cystathionine. Reaction R13363. No gene is listed for this step.
8) L-Cystathionine <=> L-Homocysteine. Reaction R01286. No gene is listed for this step.
9) L-Homocysteine <=> L-Methionine. 5-Methyltetrahydrofolate + L-Homocysteine <=> Tetrahydrofolate + L-Methionine (R00946, EC 2.1.1.13). Catalysed by 5-methyltetrahydrofolate--homocysteine methyltransferase: KR52_09715.

Reaction sequence 51 (genes listed for only part of it)
1) D-Glyceraldehyde 3-phosphate + Pyruvate <=> 1-Deoxy-D-xylulose 5-phosphate. Pyruvate + D-Glyceraldehyde 3-phosphate <=> 1-Deoxy-D-xylulose 5-phosphate + CO2 (R05636, EC 2.2.1.7). Catalysed by 1-deoxy-D-xylulose-5-phosphate synthase: KR52_09285.
2) 1-Deoxy-D-xylulose 5-phosphate <=> 2-C-Methyl-D-erythritol 4-phosphate. 2-C-Methyl-D-erythritol 4-phosphate + NADP+ <=> 1-Deoxy-D-xylulose 5-phosphate + NADPH + H+ (R05688, EC 1.1.1.267). Catalysed by 1-deoxy-D-xylulose-5-phosphate reductoisomerase: KR52_06420.
3) 2-C-Methyl-D-erythritol 4-phosphate <=> 4-(Cytidine 5'-diphospho)-2-C-methyl-D-erythritol. 2-C-Methyl-D-erythritol 4-phosphate + CTP <=> 4-(Cytidine 5'-diphospho)-2-C-methyl-D-erythritol + Diphosphate (R05633, EC 2.7.7.60). Catalysed by 2-C-methyl-D-erythritol 4-phosphate cytidylyltransferase: KR52_13895.
4) 4-(Cytidine 5'-diphospho)-2-C-methyl-D-erythritol <=> 2-Phospho-4-(cytidine 5'-diphospho)-2-C-methyl-D-erythritol. 4-(Cytidine 5'-diphospho)-2-C-methyl-D-erythritol + ATP <=> 2-Phospho-4-(cytidine 5'-diphospho)-2-C-methyl-D-erythritol + ADP (R05634, EC 2.7.1.148). Catalysed by 4-diphosphocytidyl-2-C-methyl-D-erythritol kinase: KR52_10700.
5) 2-Phospho-4-(cytidine 5'-diphospho)-2-C-methyl-D-erythritol <=> 2-C-Methyl-D-erythritol 2,4-cyclodiphosphate. 2-Phospho-4-(cytidine 5'-diphospho)-2-C-methyl-D-erythritol <=> 2-C-Methyl-D-erythritol 2,4-cyclodiphosphate + CMP (R05637, EC 4.6.1.12). Catalysed by 2-C-methyl-D-erythritol 2,4-cyclodiphosphate synthase: KR52_12465.
6) 2-C-Methyl-D-erythritol 2,4-cyclodiphosphate <=> 1-Hydroxy-2-methyl-2-butenyl 4-diphosphate. 2-C-Methyl-D-erythritol 2,4-cyclodiphosphate + 2 Reduced ferredoxin <=> 1-Hydroxy-2-methyl-2-butenyl 4-diphosphate + H2O + 2 Oxidized ferredoxin (R08689, EC 1.17.7.1). Catalysed by (E)-4-hydroxy-3-methylbut-2-enyl-diphosphate synthase: KR52_10065. Alternatively: 1-Hydroxy-2-methyl-2-butenyl 4-diphosphate + H2O + Oxidized flavodoxin <=> 2-C-Methyl-D-erythritol 2,4-cyclodiphosphate + Reduced flavodoxin (R10859, EC 1.17.7.3). Catalysed by (E)-4-hydroxy-3-methylbut-2-enyl-diphosphate synthase: KR52_10065.
7) 1-Hydroxy-2-methyl-2-butenyl 4-diphosphate <=> Isopentenyl diphosphate. 1-Hydroxy-2-methyl-2-butenyl 4-diphosphate + 2 Reduced ferredoxin + 2 H+ <=> Isopentenyl diphosphate + 2 Oxidized ferredoxin + H2O (R05884, EC 1.17.7.4). Catalysed by 4-hydroxy-3-methylbut-2-en-1-yl diphosphate reductase: KR52_01255.
8) Isopentenyl diphosphate <=> Dimethylallyl diphosphate. Reaction R01123. No gene is listed for this step.

Reaction sequence 52 (genes listed for only part of it)
1) Phosphoenolpyruvate + D-Erythrose 4-phosphate <=> 2-Dehydro-3-deoxy-D-arabino-heptonate 7-phosphate. Phosphoenolpyruvate + D-Erythrose 4-phosphate + H2O <=> 2-Dehydro-3-deoxy-D-arabino-heptonate 7-phosphate + Orthophosphate (R01826, EC 2.5.1.54). Catalysed by 3-deoxy-7-phosphoheptulonate synthase: KR52_02620.
2) 2-Dehydro-3-deoxy-D-arabino-heptonate 7-phosphate <=> 3-Dehydroquinate. 2-Dehydro-3-deoxy-D-arabino-heptonate 7-phosphate <=> 3-Dehydroquinate + Orthophosphate (R03083, EC 4.2.3.4). Catalysed by 3-dehydroquinate synthase: KR52_09170.
3) 3-Dehydroquinate <=> 3-Dehydroshikimate. 3-Dehydroquinate <=> 3-Dehydroshikimate + H2O (R03084, EC 4.2.1.10). Catalysed by 3-dehydroquinate dehydratase II: KR52_14405.
4) 3-Dehydroshikimate <=> Shikimate. Reaction R02413. No gene is listed for this step.
5) Shikimate <=> Shikimate 3-phosphate. ATP + Shikimate <=> ADP + Shikimate 3-phosphate (R02412, EC 2.7.1.71). Catalysed by shikimate kinase: KR52_04385.
6) Shikimate 3-phosphate <=> 5-O-(1-Carboxyvinyl)-3-phosphoshikimate. Phosphoenolpyruvate + Shikimate 3-phosphate <=> Orthophosphate + 5-O-(1-Carboxyvinyl)-3-phosphoshikimate (R03460, EC 2.5.1.19). Catalysed by 3-phosphoshikimate 1-carboxyvinyltransferase: KR52_10980.
7) 5-O-(1-Carboxyvinyl)-3-phosphoshikimate <=> Chorismate. 5-O-(1-Carboxyvinyl)-3-phosphoshikimate <=> Chorismate + Orthophosphate (R01714, EC 4.2.3.5). Catalysed by chorismate synthase: KR52_00925.

Reaction sequence 53
1) Chorismate <=> Anthranilate. Chorismate + Ammonia <=> Anthranilate + Pyruvate + H2O (R00985, EC 4.1.3.27). Catalysed by anthranilate synthase component I: KR52_00435. Alternatively: Chorismate + L-Glutamine <=> Anthranilate + Pyruvate + L-Glutamate (R00986, EC 4.1.3.27). Catalysed by anthranilate synthase component I: KR52_00435.
2) Anthranilate <=> N-(5-Phospho-D-ribosyl)anthranilate. N-(5-Phospho-D-ribosyl)anthranilate + Diphosphate <=> Anthranilate + 5-Phospho-alpha-D-ribose 1-diphosphate (R01073, EC 2.4.2.18). Catalysed by anthranilate phosphoribosyltransferase: KR52_10840.
3) N-(5-Phospho-D-ribosyl)anthranilate <=> 1-(2-Carboxyphenylamino)-1-deoxy-D-ribulose 5-phosphate (R03509, EC 5.3.1.24). Catalysed by phosphoribosylanthranilate isomerase: KR52_13275.
4) 1-(2-Carboxyphenylamino)-1-deoxy-D-ribulose 5-phosphate <=> Indoleglycerol phosphate. 1-(2-Carboxyphenylamino)-1-deoxy-D-ribulose 5-phosphate <=> Indoleglycerol phosphate + CO2 + H2O (R03508, EC 4.1.1.48). Catalysed by indole-3-glycerol phosphate synthase: KR52_12615.
5) Indoleglycerol phosphate <=> L-Tryptophan. L-Serine + Indoleglycerol phosphate <=> L-Tryptophan + D-Glyceraldehyde 3-phosphate + H2O (R02722, EC 4.2.1.20). Catalysed by tryptophan synthase alpha chain: trpA (KR52_12085); tryptophan synthase beta chain: KR52_04000.

Reaction sequence 54
1) L-Glutamine <=> Carbamoyl phosphate. 2 ATP + L-Glutamine + HCO3- + H2O <=> 2 ADP + Orthophosphate + L-Glutamate + Carbamoyl phosphate (R00575, EC 6.3.5.5). Catalysed by carbamoyl-phosphate synthase large subunit: carB (KR52_07340); carbamoyl-phosphate synthase small subunit: KR52_10835.
2) Carbamoyl phosphate <=> N-Carbamoyl-L-aspartate. Carbamoyl phosphate + L-Aspartate <=> Orthophosphate + N-Carbamoyl-L-aspartate (R01397, EC 2.1.3.2). Catalysed by aspartate carbamoyltransferase catalytic subunit: KR52_00995, KR52_02805.
3) N-Carbamoyl-L-aspartate <=> (S)-Dihydroorotate. (S)-Dihydroorotate + H2O <=> N-Carbamoyl-L-aspartate (R01993, EC 3.5.2.3). Catalysed by dihydroorotase: KR52_12140, KR52_13445.
4) (S)-Dihydroorotate <=> Orotate. (S)-Dihydroorotate + Quinone <=> Orotate + Hydroquinone (R01868, EC 1.3.5.2). Catalysed by dihydroorotate dehydrogenase: KR52_03585.
5) Orotate + 5-Phospho-alpha-D-ribose 1-diphosphate <=> Orotidine 5'-phosphate. Orotidine 5'-phosphate + Diphosphate <=> Orotate + 5-Phospho-alpha-D-ribose 1-diphosphate (R01870, EC 2.4.2.10). Catalysed by orotate phosphoribosyltransferase: KR52_01330.
6) Orotidine 5'-phosphate <=> UMP. Orotidine 5'-phosphate <=> UMP + CO2 (R00965, EC 4.1.1.23). Catalysed by orotidine-5'-phosphate decarboxylase: KR52_05570.

Reaction sequence 55 (genes listed for only part of it)
1) Cob(II)yrinate a,c diamide <=> Adenosyl cobyrinate a,c diamide. 2 ATP + 2 Cob(II)yrinate a,c diamide + [Reduced NADPH---hemoprotein reductase] <=> 2 Triphosphate + 2 Adenosyl cobyrinate a,c diamide + [Oxidized NADPH---hemoprotein reductase] (R12184, EC 2.5.1.17). Catalysed by cob(I)alamin adenosyltransferase: KR52_01125, KR52_06925; cob(I)alamin adenosyltransferase: KR52_00475, KR52_13365.
2) Adenosyl cobyrinate a,c diamide <=> Adenosyl cobyrinate hexaamide. Adenosyl cobyrinate a,c diamide + 4 L-Glutamine + 4 ATP + 4 H2O <=> Adenosyl cobyrinate hexaamide + 4 L-Glutamate + 4 Orthophosphate + 4 ADP (R05225, EC 6.3.5.10). Catalysed by adenosylcobyric acid synthase: KR52_13130.
3) Adenosyl cobyrinate hexaamide <=> Adenosyl cobinamide. Reaction R07302. No gene is listed for this step.
4) Adenosyl cobinamide <=> Adenosyl cobinamide phosphate. Adenosyl cobinamide + ATP <=> Adenosyl cobinamide phosphate + ADP (R05221, EC 2.7.1.156). Catalysed by adenosylcobinamide kinase / adenosylcobinamide-phosphate guanylyltransferase: KR52_09845. Alternatively: Adenosyl cobinamide + GTP <=> Adenosyl cobinamide phosphate + GDP (R06558, EC 2.7.1.156). Catalysed by adenosylcobinamide kinase / adenosylcobinamide-phosphate guanylyltransferase: KR52_09845.
5) Adenosyl cobinamide phosphate <=> Adenosine-GDP-cobinamide. Adenosyl cobinamide phosphate + GTP <=> Adenosine-GDP-cobinamide + Diphosphate (R05222, EC 2.7.7.62). Catalysed by adenosylcobinamide kinase / adenosylcobinamide-phosphate guanylyltransferase: KR52_09845.
6) New starting compound: Dimethylbenzimidazole <=> N1-(5-Phospho-alpha-D-ribosyl)-5,6-dimethylbenzimidazole. Reaction R04148. No gene is listed for this step.
7) N1-(5-Phospho-alpha-D-ribosyl)-5,6-dimethylbenzimidazole <=> alpha-Ribazole. Reaction R04594. No gene is listed for this step.
8) Adenosine-GDP-cobinamide + alpha-Ribazole <=> Cobamide coenzyme. Cobamide coenzyme + GMP <=> Adenosine-GDP-cobinamide + alpha-Ribazole (R05223, EC 2.7.8.26). Catalysed by adenosylcobinamide-GDP ribazoletransferase: KR52_01290.

Reaction sequence 56 (genes listed for only part of it)
1) Sulfur-carrier protein <=> Adenylyl-[sulfur-carrier protein]. Reaction R07459. No gene is listed for this step.
2) Adenylyl-[sulfur-carrier protein] <=> Thiocarboxy-[sulfur-carrier protein]. Reaction R07461. No gene is listed for this step.
3) New starting compound: Glycine <=> Iminoglycine. Glycine + Oxygen <=> Iminoglycine + Hydrogen peroxide (R07463, EC 1.4.3.19). Catalysed by glycine oxidase: KR52_02585, KR52_03430.

This pathway is Metabolic pathways - Synechococcus sp. KORDI-52.
KEGG pathway synd01100
